Staphylococcus_aureus_subsp._aureus_N315_SEED_model (yw595/SEED): TCA Cycle
Organism: Staphylococcus aureus subsp. aureus N315
14 reactions and 14 genes.

1. (S)-Malate hydro-lyase (rxn00799), EC 4.2.1.2
   L-Malate ⇌ H2O + Fumarate  (cytosol)
   Genes: peg.1720

2. Succinate:CoA ligase (ADP-forming) (rxn00285), EC 6.2.1.5
   ATP + CoA + Succinate ⇌ ADP + Phosphate + Succinyl-CoA  (cytosol)
   Genes: peg.1123 and peg.1124

3. 2-oxoglutarate synthase (rev) (rxn05939), EC 1.2.7.3
   CO2 + H+ + Succinyl-CoA + Reducedferredoxin ⇌ CoA + 2-Oxoglutarate + Oxidizedferredoxin  (cytosol)
   Genes: peg.1167 and peg.1168

4. 2-Oxoglutarate:Thiamin diphosphate 2-oxidoreductase(decarboxylating (rxn00441), EC 1.2.4.2
   2-Oxoglutarate + TPP + H+ → CO2 + 3-Carboxy-1-hydroxypropyl-ThPP  (cytosol)
   Genes: peg.1288

5. 3-Carboxy-1-hydroxypropyl-ThPP:lipoamde (rxn02376), EC 1.2.4.2
   Lipoamide + 3-Carboxy-1-hydroxypropyl-ThPP ⇌ TPP + S-Succinyldihydrolipoamide  (cytosol)
   Genes: peg.1288

6. succinyl-CoA:enzyme N6-(dihydrolipoyl)lysine S-succinyltransferase (rxn01872), EC 2.3.1.61
   Succinyl-CoA + Dihydrolipoamide ⇌ CoA + S-Succinyldihydrolipoamide  (cytosol)
   Genes: peg.1287

7. Dihydrolipoamide:NAD+ oxidoreductase (rxn01241), EC 1.8.1.4
   NAD + Dihydrolipoamide ⇌ NADH + H+ + Lipoamide  (cytosol)
   Genes: peg.1394 and peg.976

8. (S)-Malate:(acceptor) oxidoreductase (rxn00935), EC 1.1.99.16
   FAD + L-Malate ⇌ Oxaloacetate + FADH2  (cytosol)
   Genes: (peg.2240) or (peg.2487)

9. Citrate oxaloacetate-lyase ((pro-3S)-CH2COO- -> acetyl-CoA) (rxn00256), EC 2.3.3.3
   H2O + Acetyl-CoA + Oxaloacetate → CoA + H+ + Citrate  (cytosol)
   Genes: peg.1568

10. citrate hydro-lyase (rxn00973), EC 4.2.1.3
   Citrate ⇌ Isocitrate  (cytosol)
   Genes: peg.1225

11. Isocitrate:NADP+ oxidoreductase (decarboxylating) (rxn01387), EC 1.1.1.42
   NADP + Isocitrate ⇌ NADPH + H+ + Oxalosuccinate  (cytosol)
   Genes: peg.1567

12. Oxalosuccinate:NADP+ oxidoreductase (decarboxylating) (rxn00199), EC 1.1.1.42
   H+ + Oxalosuccinate → CO2 + 2-Oxoglutarate  (cytosol)
   Genes: peg.1567

13. isocitrate hydro-lyase (rxn01388), EC 4.2.1.3
   Isocitrate ⇌ H2O + cis-Aconitate  (cytosol)
   Genes: peg.1225

14. citrate hydro-lyase (rxn00974), EC 4.2.1.3
   Citrate ⇌ H2O + cis-Aconitate  (cytosol)
   Genes: peg.1225

Genes: peg.1567, peg.1225, peg.1720, peg.1568, peg.1123, peg.1124, peg.1167, peg.1168, peg.1394, peg.976, peg.2240, peg.2487, peg.1287, peg.1288